One subsystem of m9-EX_glc__D_e:10.0-EX_glu__L_e:8.33Context_Model (extrevaro/e-merlin), a genome-scale metabolic model of Escherichia coli str. K-12 substr. MG1655: 16 reactions and 15 genes.
The model file names no subsystems; reactions are grouped by the subsystem or pathway that their identifiers have in BiGG, VMH, KEGG or MetaCyc, so a group may be only a fragment of its pathway.

1. Dihydroxy-acid dehydratase (2,3-dihydroxy-3-methylbutanoate), EC 4.2.1.9
   (R)-2,3-Dihydroxy-3-methylbutanoate => 3-Methyl-2-oxobutanoate + H2O  (cytosol)
   Genes: ilvD

2. 2-isopropylmalate synthase, EC 2.3.3.13
   Acetyl-CoA + 3-Methyl-2-oxobutanoate + H2O => 3-Carboxy-3-hydroxy-4-methylpentanoate + CoA + H+  (cytosol)
   Genes: leuA

3. 2-isopropylmalate hydratase, EC 4.2.1.33
   2-Isopropylmaleate + H2O <=> 3-Carboxy-3-hydroxy-4-methylpentanoate  (cytosol)
   Genes: leuD and leuC

4. Valine transaminase, EC 2.6.1.42, 2.6.1.6
   2-Oxoglutarate + L-Valine <=> 3-Methyl-2-oxobutanoate + L-Glutamate  (cytosol)
   Genes: ilvE

5. Valine-pyruvate aminotransferase, EC 2.6.1.66
   3-Methyl-2-oxobutanoate + L-Alanine <=> Pyruvate + L-Valine  (cytosol)
   Genes: avtA

6. 2-aceto-2-hydroxybutanoate synthase, EC 2.2.1.6
   2-Oxobutanoate + H+ + Pyruvate => (S)-2-Aceto-2-hydroxybutanoate + CO2  (cytosol)
   Genes: (ilvI and ilvH) or (ilvN and ilvB)

7. Ketol-acid reductoisomerase (2-Acetolactate), EC 1.1.1.86
   (S)-2-Aceto-2-hydroxybutanoate + H+ + NADPH <=> (R)-2,3-Dihydroxy-3-methylpentanoate + NADP+  (cytosol)
   Genes: ilvC

8. Dihydroxy-acid dehydratase (2,3-dihydroxy-3-methylpentanoate), EC 4.2.1.9
   (R)-2,3-Dihydroxy-3-methylpentanoate => (S)-3-Methyl-2-oxopentanoate + H2O  (cytosol)
   Genes: ilvD

9. Isoleucine transaminase, EC 2.6.1.42
   2-Oxoglutarate + L-Isoleucine <=> (S)-3-Methyl-2-oxopentanoate + L-Glutamate  (cytosol)
   Genes: ilvE

10. Leucine transaminase (irreversible), EC 2.6.1.42, 2.6.1.6, 2.6.1.67
   4-Methyl-2-oxopentanoate + L-Glutamate => 2-Oxoglutarate + L-Leucine  (cytosol)
   Genes: ilvE or tyrB

11. Acetolactate synthase, EC 2.2.1.6
   H+ + 2 Pyruvate => (S)-2-Acetolactate + CO2  (cytosol)
   Genes: (ilvI and ilvH) or (ilvN and ilvB)

12. Ketol-acid reductoisomerase (2,3-dihydroxy-3-methylbutanoate), EC 1.1.1.383, 1.1.1.86
   (R)-2,3-Dihydroxy-3-methylbutanoate + NADP+ <=> (S)-2-Acetolactate + H+ + NADPH  (cytosol)
   Genes: ilvC

13. 3-isopropylmalate dehydrogenase, EC 1.1.1.85
   3-Carboxy-2-hydroxy-4-methylpentanoate + NAD+ => 3-Carboxy-4-methyl-2-oxopentanoate + H+ + NADH  (cytosol)
   Genes: leuB

14. 2-Oxo-4-methyl-3-carboxypentanoate decarboxylation, EC 1.1.1.85
   3-Carboxy-4-methyl-2-oxopentanoate + H+ => 4-Methyl-2-oxopentanoate + CO2  (cytosol)
   Genes: none (spontaneous)

15. 3-isopropylmalate dehydratase, EC 4.2.1.33
   3-Carboxy-2-hydroxy-4-methylpentanoate <=> 2-Isopropylmaleate + H2O  (cytosol)
   Genes: leuD and leuC

16. L-threonine deaminase, EC 4.3.1.19
   L-Threonine => 2-Oxobutanoate + Ammonium  (cytosol)
   Genes: tdcB or ilvA

Genes: ilvI, ilvH, ilvN, ilvB, ilvD, leuB, leuD, leuC, leuA, ilvC, ilvE, tyrB, tdcB, ilvA, avtA

Subsystem: Valine, leucine, and isoleucine metabolism